iEco1345_Sakai (brunopalau/BIO334): Unassigned (part 2 of 2)
Organism: an organism or community that the file does not name
345 reactions and 48 genes.

164. D-Glucosamine exchange (r_EX_GAM_E)
   D-Glucosamine (m_gam_e_Extracellular) <=> D-Glucosamine (m_gam_e_Extracellular_boundary)  (extracellular)
   Genes: NONE

165. gamma-butyrobetaine exchange (r_EX_GBBTN_E)
   gamma-butyrobetaine (m_gbbtn_e_Extracellular) <=> gamma-butyrobetaine (m_gbbtn_e_Extracellular_boundary)  (extracellular)
   Genes: NONE

166. GDP exchange (r_EX_GDP_E)
   GDP (m_gdp_e_Extracellular) <=> GDP (m_gdp_e_Extracellular_boundary)  (extracellular)
   Genes: NONE

167. D-Gluconate exchange (r_EX_GLCN_E)
   D-Gluconate (m_glcn_e_Extracellular) <=> D-Gluconate (m_glcn_e_Extracellular_boundary)  (extracellular)
   Genes: NONE

168. D-Glucarate exchange (r_EX_GLCR_E)
   D-Glucarate (m_glcr_e_Extracellular) <=> D-Glucarate (m_glcr_e_Extracellular_boundary)  (extracellular)
   Genes: NONE

169. D-Glucuronate 1-phosphate exchange (r_EX_GLCUR1P_E)
   D-Glucuronate 1-phosphate (m_glcur1p_e_Extracellular) <=> D-Glucuronate 1-phosphate (m_glcur1p_e_Extracellular_boundary)  (extracellular)
   Genes: NONE

170. D-Glucuronate exchange (r_EX_GLCUR_E)
   D-Glucuronate (m_glcur_e_Extracellular) <=> D-Glucuronate (m_glcur_e_Extracellular_boundary)  (extracellular)
   Genes: NONE

171. D-Glucose exchange (r_EX_GLC_E)
   D-Glucose (m_glc_d_e_Extracellular) <=> D-Glucose (m_glc_d_e_Extracellular_boundary)  (extracellular)
   Genes: NONE

172. L-Glutamine exchange (r_EX_GLN_L_E)
   L-Glutamine (m_gln_l_e_Extracellular) <=> L-Glutamine (m_gln_l_e_Extracellular_boundary)  (extracellular)
   Genes: NONE

173. L-Glutamate exchange (r_EX_GLU_L_E)
   L-Glutamate (m_glu_l_e_Extracellular) <=> L-Glutamate (m_glu_l_e_Extracellular_boundary)  (extracellular)
   Genes: NONE

174. D-Glyceraldehyde exchange (r_EX_GLYALD_E)
   D-Glyceraldehyde (m_glyald_e_Extracellular) <=> D-Glyceraldehyde (m_glyald_e_Extracellular_boundary)  (extracellular)
   Genes: NONE

175. Glycine betaine exchange (r_EX_GLYB_E)
   Glycine betaine (m_glyb_e_Extracellular) <=> Glycine betaine (m_glyb_e_Extracellular_boundary)  (extracellular)
   Genes: NONE

176. Glycerol 2-phosphate exchange (r_EX_GLYC2P_E)
   Glycerol 2-phosphate (m_glyc2p_e_Extracellular) <=> Glycerol 2-phosphate (m_glyc2p_e_Extracellular_boundary)  (extracellular)
   Genes: NONE

177. Glycerol 3-phosphate exchange (r_EX_GLYC3P_E)
   Glycerol 3-phosphate (m_glyc3p_e_Extracellular) <=> Glycerol 3-phosphate (m_glyc3p_e_Extracellular_boundary)  (extracellular)
   Genes: NONE

178. Glycolate exchange (r_EX_GLYCLT_E)
   Glycolate (m_glyclt_e_Extracellular) <=> Glycolate (m_glyclt_e_Extracellular_boundary)  (extracellular)
   Genes: NONE

179. Glycerol exchange (r_EX_GLYC_E)
   Glycerol (m_glyc_e_Extracellular) <=> Glycerol (m_glyc_e_Extracellular_boundary)  (extracellular)
   Genes: NONE

180. (R)-Glycerate exchange (r_EX_GLYC_R_E)
   (R)-Glycerate (m_glyc_r_e_Extracellular) <=> (R)-Glycerate (m_glyc_r_e_Extracellular_boundary)  (extracellular)
   Genes: NONE

181. Glycine exchange (r_EX_GLY_E)
   Glycine (m_gly_e_Extracellular) <=> Glycine (m_gly_e_Extracellular_boundary)  (extracellular)
   Genes: NONE

182. GMP exchange (r_EX_GMP_E)
   GMP (m_gmp_e_Extracellular) <=> GMP (m_gmp_e_Extracellular_boundary)  (extracellular)
   Genes: NONE

183. Guanosine exchange (r_EX_GSN_E)
   Guanosine (m_gsn_e_Extracellular) <=> Guanosine (m_gsn_e_Extracellular_boundary)  (extracellular)
   Genes: NONE

184. Oxidized glutathione exchange (r_EX_GTHOX_E)
   Oxidized glutathione (m_gthox_e_Extracellular) <=> Oxidized glutathione (m_gthox_e_Extracellular_boundary)  (extracellular)
   Genes: NONE

185. Reduced glutathione exchange (r_EX_GTHRD_E)
   Reduced glutathione (m_gthrd_e_Extracellular) <=> Reduced glutathione (m_gthrd_e_Extracellular_boundary)  (extracellular)
   Genes: NONE

186. GTP exchange (r_EX_GTP_E)
   GTP (m_gtp_e_Extracellular) <=> GTP (m_gtp_e_Extracellular_boundary)  (extracellular)
   Genes: NONE

187. Guanine exchange (r_EX_GUA_E)
   Guanine (m_gua_e_Extracellular) <=> Guanine (m_gua_e_Extracellular_boundary)  (extracellular)
   Genes: NONE

188. Hydrogen peroxide exchange (r_EX_H2O2_E)
   Hydrogen peroxide (m_h2o2_e_Extracellular) <=> Hydrogen peroxide (m_h2o2_e_Extracellular_boundary)  (extracellular)
   Genes: NONE

189. H2O exchange (r_EX_H2O_E)
   H2O (m_h2o_e_Extracellular) <=> H2O (m_h2o_e_Extracellular_boundary)  (extracellular)
   Genes: NONE

190. Hydrogen sulfide exchange (r_EX_H2S_E)
   Hydrogen sulfide (m_h2s_e_Extracellular) <=> Hydrogen sulfide (m_h2s_e_Extracellular_boundary)  (extracellular)
   Genes: NONE

191. H2 exchange (r_EX_H2_E)
   H2 (m_h2_e_Extracellular) <=> H2 (m_h2_e_Extracellular_boundary)  (extracellular)
   Genes: NONE

192. hepta-acylated core oligosaccharide lipid A (E. coli) exchange (r_EX_HACOLIPA_E)
   hepta-acylated core oligosaccharide lipid A (E. coli) (m_hacolipa_e_Extracellular) <=> hepta-acylated core oligosaccharide lipid A (E. coli) (m_hacolipa_e_Extracellular_boundary)  (extracellular)
   Genes: NONE

193. hepta-acylated KDO(2)-lipid (A) exchange (r_EX_HALIPA_E)
   hepta-acylated KDO(2)-lipid (A) (m_halipa_e_Extracellular) <=> hepta-acylated KDO(2)-lipid (A) (m_halipa_e_Extracellular_boundary)  (extracellular)
   Genes: NONE

194. Hexadecanoate (n-C16:0) exchange (r_EX_HDCA_E)
   Hexadecanoate (n-C16:0) (m_hdca_e_Extracellular) <=> Hexadecanoate (n-C16:0) (m_hdca_e_Extracellular_boundary)  (extracellular)
   Genes: NONE

195. hexadecenoate (n-C16:1) exchange (r_EX_HDCEA_E)
   Hexadecenoate (n-C16:1) (m_hdcea_e_Extracellular) <=> Hexadecenoate (n-C16:1) (m_hdcea_e_Extracellular_boundary)  (extracellular)
   Genes: NONE

196. Hg2+ exchange (r_EX_HG2_E)
   Hg2+ (m_hg2_e_Extracellular) <=> Hg2+ (m_hg2_e_Extracellular_boundary)  (extracellular)
   Genes: NONE

197. L-Histidine exchange (r_EX_HIS_L_E)
   L-Histidine (m_his_l_e_Extracellular) <=> L-Histidine (m_his_l_e_Extracellular_boundary)  (extracellular)
   Genes: NONE

198. L-Homoserine exchange (r_EX_HOM_L_E)
   L-Homoserine (m_hom_l_e_Extracellular) <=> L-Homoserine (m_hom_l_e_Extracellular_boundary)  (extracellular)
   Genes: NONE

199. Hypoxanthine exchange (r_EX_HXAN_E)
   Hypoxanthine (m_hxan_e_Extracellular) <=> Hypoxanthine (m_hxan_e_Extracellular_boundary)  (extracellular)
   Genes: NONE

200. Hexanoate (n-C6:0) exchange (r_EX_HXA_E)
   Hexanoate (n-C6:0) (m_hxa_e_Extracellular) <=> Hexanoate (n-C6:0) (m_hxa_e_Extracellular_boundary)  (extracellular)
   Genes: NONE

201. H+ exchange (r_EX_H_E)
   H+ (m_h_e_Extracellular) <=> H+ (m_h_e_Extracellular_boundary)  (extracellular)
   Genes: NONE

202. L-Idonate exchange (r_EX_IDON_L_E)
   L-Idonate (m_idon_l_e_Extracellular) <=> L-Idonate (m_idon_l_e_Extracellular_boundary)  (extracellular)
   Genes: NONE

203. L-Isoleucine exchange (r_EX_ILE_L_E)
   L-Isoleucine (m_ile_l_e_Extracellular) <=> L-Isoleucine (m_ile_l_e_Extracellular_boundary)  (extracellular)
   Genes: NONE

204. IMP exchange (r_EX_IMP_E)
   IMP (m_imp_e_Extracellular) <=> IMP (m_imp_e_Extracellular_boundary)  (extracellular)
   Genes: NONE

205. Indole exchange (r_EX_INDOLE_E)
   Indole (m_indole_e_Extracellular) <=> Indole (m_indole_e_Extracellular_boundary)  (extracellular)
   Genes: NONE

206. myo-Inositol exchange (r_EX_INOST_E)
   myo-Inositol (m_inost_e_Extracellular) <=> myo-Inositol (m_inost_e_Extracellular_boundary)  (extracellular)
   Genes: NONE

207. Inosine exchange (r_EX_INS_E)
   Inosine (m_ins_e_Extracellular) <=> Inosine (m_ins_e_Extracellular_boundary)  (extracellular)
   Genes: NONE

208. Isethionic acid exchange (r_EX_ISETAC_E)
   Isethionic acid (m_isetac_e_Extracellular) <=> Isethionic acid (m_isetac_e_Extracellular_boundary)  (extracellular)
   Genes: NONE

209. KDO(2)-lipid IV(A) exchange (r_EX_KDO2LIPID4_E)
   KDO(2)-lipid IV(A) (m_kdo2lipid4_e_Extracellular) <=> KDO(2)-lipid IV(A) (m_kdo2lipid4_e_Extracellular_boundary)  (extracellular)
   Genes: NONE

210. K+ exchange (r_EX_K_E)
   potassium (m_k_e_Extracellular) <=> potassium (m_k_e_Extracellular_boundary)  (extracellular)
   Genes: NONE

211. D-lactate exchange (r_EX_LAC_D_E)
   D-Lactate (m_lac_d_e_Extracellular) <=> D-Lactate (m_lac_d_e_Extracellular_boundary)  (extracellular)
   Genes: NONE

212. L-Lactate exchange (r_EX_LAC_L_E)
   L-Lactate (m_lac_l_e_Extracellular) <=> L-Lactate (m_lac_l_e_Extracellular_boundary)  (extracellular)
   Genes: NONE

213. L-alanine-D-glutamate-meso-2,6-diaminoheptanedioate-D-alanine exchange (r_EX_LALADGLUMDAPDALA_E)
   L-alanine-D-glutamate-meso-2,6-diaminoheptanedioate-D-alanine (m_laladglumdapdala_e_Extracellular) <=> L-alanine-D-glutamate-meso-2,6-diaminoheptanedioate-D-alanine (m_laladglumdapdala_e_Extracellular_boundary)  (extracellular)
   Genes: NONE

214. L-alanine-D-glutamate-meso-2,6-diaminoheptanedioate exchange (r_EX_LALADGLUMDAP_E)
   L-alanine-D-glutamate-meso-2,6-diaminoheptanedioate (m_laladglumdap_e_Extracellular) <=> L-alanine-D-glutamate-meso-2,6-diaminoheptanedioate (m_laladglumdap_e_Extracellular_boundary)  (extracellular)
   Genes: NONE

215. Lactose exchange (r_EX_LCTS_E)
   Lactose (m_lcts_e_Extracellular) <=> Lactose (m_lcts_e_Extracellular_boundary)  (extracellular)
   Genes: NONE

216. L-Leucine exchange (r_EX_LEU_L_E)
   L-Leucine (m_leu_l_e_Extracellular) <=> L-Leucine (m_leu_l_e_Extracellular_boundary)  (extracellular)
   Genes: NONE

217. cold adapted KDO(2)-lipid (A) exchange (r_EX_LIPA_COLD_E)
   cold adapted KDO(2)-lipid (A) (m_lipa_cold_e_Extracellular) <=> cold adapted KDO(2)-lipid (A) (m_lipa_cold_e_Extracellular_boundary)  (extracellular)
   Genes: NONE

218. KDO(2)-lipid (A) exchange (r_EX_LIPA_E)
   KDO(2)-lipid (A) (m_lipa_e_Extracellular) <=> KDO(2)-lipid (A) (m_lipa_e_Extracellular_boundary)  (extracellular)
   Genes: NONE

219. L-Lysine exchange (r_EX_LYS_L_E)
   L-Lysine (m_lys_l_e_Extracellular) <=> L-Lysine (m_lys_l_e_Extracellular_boundary)  (extracellular)
   Genes: NONE

220. L-Lyxose exchange (r_EX_LYX_L_E)
   L-Lyxose (m_lyx_l_e_Extracellular) <=> L-Lyxose (m_lyx_l_e_Extracellular_boundary)  (extracellular)
   Genes: NONE

221. Maltohexaose exchange (r_EX_MALTHX_E)
   Maltohexaose (m_malthx_e_Extracellular) <=> Maltohexaose (m_malthx_e_Extracellular_boundary)  (extracellular)
   Genes: NONE

222. Maltopentaose exchange (r_EX_MALTPT_E)
   Maltopentaose (m_maltpt_e_Extracellular) <=> Maltopentaose (m_maltpt_e_Extracellular_boundary)  (extracellular)
   Genes: NONE

223. Maltotriose exchange (r_EX_MALTTR_E)
   Maltotriose (m_malttr_e_Extracellular) <=> Maltotriose (m_malttr_e_Extracellular_boundary)  (extracellular)
   Genes: NONE

224. Maltotetraose exchange (r_EX_MALTTTR_E)
   Maltotetraose (m_maltttr_e_Extracellular) <=> Maltotetraose (m_maltttr_e_Extracellular_boundary)  (extracellular)
   Genes: NONE

225. Maltose exchange (r_EX_MALT_E)
   Maltose (m_malt_e_Extracellular) <=> Maltose (m_malt_e_Extracellular_boundary)  (extracellular)
   Genes: NONE

226. D-Malate exchange (r_EX_MAL_D_E)
   D-Malate (m_mal_d_e_Extracellular) <=> D-Malate (m_mal_d_e_Extracellular_boundary)  (extracellular)
   Genes: NONE

227. L-Malate exchange (r_EX_MAL_L_E)
   L-Malate (m_mal_l_e_Extracellular) <=> L-Malate (m_mal_l_e_Extracellular_boundary)  (extracellular)
   Genes: NONE

228. D-Mannose 6-phosphate exchange (r_EX_MAN6P_E)
   D-Mannose 6-phosphate (m_man6p_e_Extracellular) <=> D-Mannose 6-phosphate (m_man6p_e_Extracellular_boundary)  (extracellular)
   Genes: NONE

229. 2(alpha-D-Mannosyl)-D-glycerate exchange (r_EX_MANGLYC_E)
   2(alpha-D-Mannosyl)-D-glycerate (m_manglyc_e_Extracellular) <=> 2(alpha-D-Mannosyl)-D-glycerate (m_manglyc_e_Extracellular_boundary)  (extracellular)
   Genes: NONE

230. D-Mannose exchange (r_EX_MAN_E)
   D-Mannose (m_man_e_Extracellular) <=> D-Mannose (m_man_e_Extracellular_boundary)  (extracellular)
   Genes: NONE

231. Melibiose exchange (r_EX_MELIB_E)
   Melibiose (m_melib_e_Extracellular) <=> Melibiose (m_melib_e_Extracellular_boundary)  (extracellular)
   Genes: NONE

232. L-methionine-R-sulfoxide exchange (r_EX_METSOX_R_L_E)
   L-methionine-R-sulfoxide (m_metsox_r_l_e_Extracellular) <=> L-methionine-R-sulfoxide (m_metsox_r_l_e_Extracellular_boundary)  (extracellular)
   Genes: NONE

233. L-Methionine S-oxide exchange (r_EX_METSOX_S_L_E)
   L-Methionine Sulfoxide (m_metsox_s_l_e_Extracellular) <=> L-Methionine Sulfoxide (m_metsox_s_l_e_Extracellular_boundary)  (extracellular)
   Genes: NONE

234. D-Methionine exchange (r_EX_MET_D_E)
   D-Methionine (m_met_d_e_Extracellular) <=> D-Methionine (m_met_d_e_Extracellular_boundary)  (extracellular)
   Genes: NONE

235. L-Methionine exchange (r_EX_MET_L_E)
   L-Methionine (m_met_l_e_Extracellular) <=> L-Methionine (m_met_l_e_Extracellular_boundary)  (extracellular)
   Genes: NONE

236. Mg exchange (r_EX_MG2_E)
   magnesium (m_mg2_e_Extracellular) <=> magnesium (m_mg2_e_Extracellular_boundary)  (extracellular)
   Genes: NONE

237. myo-Inositol hexakisphosphate exchange (r_EX_MINOHP_E)
   myo-Inositol hexakisphosphate (m_minohp_e_Extracellular) <=> myo-Inositol hexakisphosphate (m_minohp_e_Extracellular_boundary)  (extracellular)
   Genes: NONE

238. S-Methyl-L-methionine exchange (r_EX_MMET_E)
   S-Methyl-L-methionine (m_mmet_e_Extracellular) <=> S-Methyl-L-methionine (m_mmet_e_Extracellular_boundary)  (extracellular)
   Genes: NONE

239. Mn2+ exchange (r_EX_MN2_E)
   Mn2+ (m_mn2_e_Extracellular) <=> Mn2+ (m_mn2_e_Extracellular_boundary)  (extracellular)
   Genes: NONE

240. D-Mannitol exchange (r_EX_MNL_E)
   D-Mannitol (m_mnl_e_Extracellular) <=> D-Mannitol (m_mnl_e_Extracellular_boundary)  (extracellular)
   Genes: NONE

241. Molybdate exchange (r_EX_MOBD_E)
   Molybdate (m_mobd_e_Extracellular) <=> Molybdate (m_mobd_e_Extracellular_boundary)  (extracellular)
   Genes: NONE

242. methanesulfonate exchange (r_EX_MSO3_E)
   methanesulfonate (m_mso3_e_Extracellular) <=> methanesulfonate (m_mso3_e_Extracellular_boundary)  (extracellular)
   Genes: NONE

243. Nitrous oxide exchange (r_EX_N2O_E)
   Nitrous oxide (m_n2o_e_Extracellular) <=> Nitrous oxide (m_n2o_e_Extracellular_boundary)  (extracellular)
   Genes: NONE

244. Sodium exchange (r_EX_NA1_E)
   Sodium (m_na1_e_Extracellular) <=> Sodium (m_na1_e_Extracellular_boundary)  (extracellular)
   Genes: NONE

245. Nicotinate exchange (r_EX_NAC_E)
   Nicotinate (m_nac_e_Extracellular) <=> Nicotinate (m_nac_e_Extracellular_boundary)  (extracellular)
   Genes: NONE

246. Ammonia exchange (r_EX_NH4_E)
   Ammonium (m_nh4_e_Extracellular) <=> Ammonium (m_nh4_e_Extracellular_boundary)  (extracellular)
   Genes: NONE

247. Ni2+ exchange (r_EX_NI2_E)
   nickel (m_ni2_e_Extracellular) <=> nickel (m_ni2_e_Extracellular_boundary)  (extracellular)
   Genes: NONE

248. NMN exchange (r_EX_NMN_E)
   NMN (m_nmn_e_Extracellular) <=> NMN (m_nmn_e_Extracellular_boundary)  (extracellular)
   Genes: NONE

249. Nitrite exchange (r_EX_NO2_E)
   Nitrite (m_no2_e_Extracellular) <=> Nitrite (m_no2_e_Extracellular_boundary)  (extracellular)
   Genes: NONE

250. Nitrate exchange (r_EX_NO3_E)
   Nitrate (m_no3_e_Extracellular) <=> Nitrate (m_no3_e_Extracellular_boundary)  (extracellular)
   Genes: NONE

251. Nitric oxide exchange (r_EX_NO_E)
   Nitric oxide (m_no_e_Extracellular) <=> Nitric oxide (m_no_e_Extracellular_boundary)  (extracellular)
   Genes: NONE

252. (O16 antigen)x4 core oligosaccharide lipid A exchange (r_EX_O16A4COLIPA_E)
   (O16 antigen)x4 core oligosaccharide lipid A (m_o16a4colipa_e_Extracellular) <=> (O16 antigen)x4 core oligosaccharide lipid A (m_o16a4colipa_e_Extracellular_boundary)  (extracellular)
   Genes: NONE

253. Superoxide anion exchange (r_EX_O2S_E)
   Superoxide anion (m_o2s_e_Extracellular) <=> Superoxide anion (m_o2s_e_Extracellular_boundary)  (extracellular)
   Genes: NONE

254. O2 exchange (r_EX_O2_E)
   O2 (m_o2_e_Extracellular) <=> O2 (m_o2_e_Extracellular_boundary)  (extracellular)
   Genes: NONE

255. octadecanoate (n-C18:0) exchange (r_EX_OCDCA_E)
   octadecanoate (n-C18:0) (m_ocdca_e_Extracellular) <=> octadecanoate (n-C18:0) (m_ocdca_e_Extracellular_boundary)  (extracellular)
   Genes: NONE

256. octadecenoate (n-C18:1) exchange (r_EX_OCDCEA_E)
   octadecenoate (n-C18:1) (m_ocdcea_e_Extracellular) <=> octadecenoate (n-C18:1) (m_ocdcea_e_Extracellular_boundary)  (extracellular)
   Genes: NONE

257. octanoate (n-C8:0) exchange (r_EX_OCTA_E)
   octanoate (n-C8:0) (m_octa_e_Extracellular) <=> octanoate (n-C8:0) (m_octa_e_Extracellular_boundary)  (extracellular)
   Genes: NONE

258. Ornithine exchange (r_EX_ORN_E)
   Ornithine (m_orn_e_Extracellular) <=> Ornithine (m_orn_e_Extracellular_boundary)  (extracellular)
   Genes: NONE

259. Orotate exchange (r_EX_OROT_E)
   Orotate (m_orot_e_Extracellular) <=> Orotate (m_orot_e_Extracellular_boundary)  (extracellular)
   Genes: NONE

260. Phenylacetaldehyde exchange (r_EX_PACALD_E)
   Phenylacetaldehyde (m_pacald_e_Extracellular) <=> Phenylacetaldehyde (m_pacald_e_Extracellular_boundary)  (extracellular)
   Genes: NONE

261. Phenethylamine exchange (r_EX_PEAMN_E)
   Phenethylamine (m_peamn_e_Extracellular) <=> Phenethylamine (m_peamn_e_Extracellular_boundary)  (extracellular)
   Genes: NONE

262. Protoheme exchange (r_EX_PHEME_E)
   Protoheme (m_pheme_e_Extracellular) <=> Protoheme (m_pheme_e_Extracellular_boundary)  (extracellular)
   Genes: NONE

263. L-Phenylalanine exchange (r_EX_PHE_L_E)
   L-Phenylalanine (m_phe_l_e_Extracellular) <=> L-Phenylalanine (m_phe_l_e_Extracellular_boundary)  (extracellular)
   Genes: NONE

264. Phosphate exchange (r_EX_PI_E)
   Phosphate (m_pi_e_Extracellular) <=> Phosphate (m_pi_e_Extracellular_boundary)  (extracellular)
   Genes: NONE

265. (R)-Pantothenate exchange (r_EX_PNTO_R_E)
   (R)-Pantothenate (m_pnto_r_e_Extracellular) <=> (R)-Pantothenate (m_pnto_r_e_Extracellular_boundary)  (extracellular)
   Genes: NONE

266. Propanal exchange (r_EX_PPAL_E)
   Propanal (m_ppal_e_Extracellular) <=> Propanal (m_ppal_e_Extracellular_boundary)  (extracellular)
   Genes: NONE

267. Propionate exchange (r_EX_PPA_E)
   Propionate (n-C3:0) (m_ppa_e_Extracellular) <=> Propionate (n-C3:0) (m_ppa_e_Extracellular_boundary)  (extracellular)
   Genes: NONE

268. Phenylpropanoate exchange (r_EX_PPPN_E)
   Phenylpropanoate (m_pppn_e_Extracellular) <=> Phenylpropanoate (m_pppn_e_Extracellular_boundary)  (extracellular)
   Genes: NONE

269. Phosphonate exchange (r_EX_PPT_E)
   Phosphonate (m_ppt_e_Extracellular) <=> Phosphonate (m_ppt_e_Extracellular_boundary)  (extracellular)
   Genes: NONE

270. L-Prolinylglycine exchange (r_EX_PROGLY_E)
   L-Prolinylglycine (m_progly_e_Extracellular) <=> L-Prolinylglycine (m_progly_e_Extracellular_boundary)  (extracellular)
   Genes: NONE

271. L-Proline exchange (r_EX_PRO_L_E)
   L-Proline (m_pro_l_e_Extracellular) <=> L-Proline (m_pro_l_e_Extracellular_boundary)  (extracellular)
   Genes: NONE

272. psicoselysine exchange (r_EX_PSCLYS_E)
   psicoselysine (m_psclys_e_Extracellular) <=> psicoselysine (m_psclys_e_Extracellular_boundary)  (extracellular)
   Genes: NONE

273. O-Phospho-L-serine exchange (r_EX_PSER_L_E)
   O-Phospho-L-serine (m_pser_l_e_Extracellular) <=> O-Phospho-L-serine (m_pser_l_e_Extracellular_boundary)  (extracellular)
   Genes: NONE

274. Putrescine exchange (r_EX_PTRC_E)
   Putrescine (m_ptrc_e_Extracellular) <=> Putrescine (m_ptrc_e_Extracellular_boundary)  (extracellular)
   Genes: NONE

275. Pyruvate exchange (r_EX_PYR_E)
   Pyruvate (m_pyr_e_Extracellular) <=> Pyruvate (m_pyr_e_Extracellular_boundary)  (extracellular)
   Genes: NONE

276. alpha-D-Ribose 5-phosphate exchange (r_EX_R5P_E)
   alpha-D-Ribose 5-phosphate (m_r5p_e_Extracellular) <=> alpha-D-Ribose 5-phosphate (m_r5p_e_Extracellular_boundary)  (extracellular)
   Genes: NONE

277. D-Ribose exchange (r_EX_RIB_D_E)
   D-Ribose (m_rib_d_e_Extracellular) <=> D-Ribose (m_rib_d_e_Extracellular_boundary)  (extracellular)
   Genes: NONE

278. L-Rhamnose exchange (r_EX_RMN_E)
   L-Rhamnose (m_rmn_e_Extracellular) <=> L-Rhamnose (m_rmn_e_Extracellular_boundary)  (extracellular)
   Genes: NONE

279. D-Sorbitol exchange (r_EX_SBT_D_E)
   D-Sorbitol (m_sbt_d_e_Extracellular) <=> D-Sorbitol (m_sbt_d_e_Extracellular_boundary)  (extracellular)
   Genes: NONE

280. D-Serine exchange (r_EX_SER_D_E)
   D-Serine (m_ser_d_e_Extracellular) <=> D-Serine (m_ser_d_e_Extracellular_boundary)  (extracellular)
   Genes: NONE

281. L-Serine exchange (r_EX_SER_L_E)
   L-Serine (m_ser_l_e_Extracellular) <=> L-Serine (m_ser_l_e_Extracellular_boundary)  (extracellular)
   Genes: NONE

282. Shikimate exchange (r_EX_SKM_E)
   Shikimate (m_skm_e_Extracellular) <=> Shikimate (m_skm_e_Extracellular_boundary)  (extracellular)
   Genes: NONE

283. sulfur dioxide exchange (r_EX_SO2_E)
   sulfur dioxide (m_so2_e_Extracellular) <=> sulfur dioxide (m_so2_e_Extracellular_boundary)  (extracellular)
   Genes: NONE

284. Sulfite exchange (r_EX_SO3_E)
   Sulfite (m_so3_e_Extracellular) <=> Sulfite (m_so3_e_Extracellular_boundary)  (extracellular)
   Genes: NONE

285. Sulfate exchange (r_EX_SO4_E)
   Sulfate (m_so4_e_Extracellular) <=> Sulfate (m_so4_e_Extracellular_boundary)  (extracellular)
   Genes: NONE

286. Spermidine exchange (r_EX_SPMD_E)
   Spermidine (m_spmd_e_Extracellular) <=> Spermidine (m_spmd_e_Extracellular_boundary)  (extracellular)
   Genes: NONE

287. Succinate exchange (r_EX_SUCC_E)
   Succinate (m_succ_e_Extracellular) <=> Succinate (m_succ_e_Extracellular_boundary)  (extracellular)
   Genes: NONE

288. Sucrose exchange (r_EX_SUCR_E)
   Sucrose (m_sucr_e_Extracellular) <=> Sucrose (m_sucr_e_Extracellular_boundary)  (extracellular)
   Genes: NONE

289. sulfoacetate exchange (r_EX_SULFAC_E)
   sulfoacetate (m_sulfac_e_Extracellular) <=> sulfoacetate (m_sulfac_e_Extracellular_boundary)  (extracellular)
   Genes: NONE

290. L-tartrate exchange (r_EX_TARTR_L_E)
   L-tartrate (m_tartr_l_e_Extracellular) <=> L-tartrate (m_tartr_l_e_Extracellular_boundary)  (extracellular)
   Genes: NONE

291. Taurine exchange (r_EX_TAUR_E)
   Taurine (m_taur_e_Extracellular) <=> Taurine (m_taur_e_Extracellular_boundary)  (extracellular)
   Genes: NONE

292. Thiocyanate exchange (r_EX_TCYNT_E)
   Thiocyanate (m_tcynt_e_Extracellular) <=> Thiocyanate (m_tcynt_e_Extracellular_boundary)  (extracellular)
   Genes: NONE

293. Thiamin exchange (r_EX_THM_E)
   Thiamin (m_thm_e_Extracellular) <=> Thiamin (m_thm_e_Extracellular_boundary)  (extracellular)
   Genes: NONE

294. L-Threonine O-3-phosphate exchange (r_EX_THRP_E)
   L-Threonine O-3-phosphate (m_thrp_e_Extracellular) <=> L-Threonine O-3-phosphate (m_thrp_e_Extracellular_boundary)  (extracellular)
   Genes: NONE

295. L-Threonine exchange (r_EX_THR_L_E)
   L-Threonine (m_thr_l_e_Extracellular) <=> L-Threonine (m_thr_l_e_Extracellular_boundary)  (extracellular)
   Genes: NONE

296. Thymidine exchange (r_EX_THYMD_E)
   Thymidine (m_thymd_e_Extracellular) <=> Thymidine (m_thymd_e_Extracellular_boundary)  (extracellular)
   Genes: NONE

297. Thymine exchange (r_EX_THYM_E)
   Thymine (m_thym_e_Extracellular) <=> Thymine (m_thym_e_Extracellular_boundary)  (extracellular)
   Genes: NONE

298. Trimethylamine N-oxide exchange (r_EX_TMAO_E)
   Trimethylamine N-oxide (m_tmao_e_Extracellular) <=> Trimethylamine N-oxide (m_tmao_e_Extracellular_boundary)  (extracellular)
   Genes: NONE

299. Trimethylamine exchange (r_EX_TMA_E)
   trimethylamine (m_tma_e_Extracellular) <=> trimethylamine (m_tma_e_Extracellular_boundary)  (extracellular)
   Genes: NONE

300. Trehalose exchange (r_EX_TRE_E)
   Trehalose (m_tre_e_Extracellular) <=> Trehalose (m_tre_e_Extracellular_boundary)  (extracellular)
   Genes: NONE

301. L-Tryptophan exchange (r_EX_TRP_L_E)
   L-Tryptophan (m_trp_l_e_Extracellular) <=> L-Tryptophan (m_trp_l_e_Extracellular_boundary)  (extracellular)
   Genes: NONE

302. Thiosulfate exchange (r_EX_TSUL_E)
   Thiosulfate (m_tsul_e_Extracellular) <=> Thiosulfate (m_tsul_e_Extracellular_boundary)  (extracellular)
   Genes: NONE

303. tetradecanoate (n-C14:0) exchange (r_EX_TTDCA_E)
   tetradecanoate (n-C14:0) (m_ttdca_e_Extracellular) <=> tetradecanoate (n-C14:0) (m_ttdca_e_Extracellular_boundary)  (extracellular)
   Genes: NONE

304. tetradecenoate (n-C14:1) exchange (r_EX_TTDCEA_E)
   tetradecenoate (n-C14:1) (m_ttdcea_e_Extracellular) <=> tetradecenoate (n-C14:1) (m_ttdcea_e_Extracellular_boundary)  (extracellular)
   Genes: NONE

305. tungstate exchange (r_EX_TUNGS_E)
   tungstate (m_tungs_e_Extracellular) <=> tungstate (m_tungs_e_Extracellular_boundary)  (extracellular)
   Genes: NONE

306. Tyramine exchange (r_EX_TYM_E)
   Tyramine (m_tym_e_Extracellular) <=> Tyramine (m_tym_e_Extracellular_boundary)  (extracellular)
   Genes: NONE

307. Phosphotyrosine exchange (r_EX_TYRP_E)
   Phosphotyrosine (m_tyrp_e_Extracellular) <=> Phosphotyrosine (m_tyrp_e_Extracellular_boundary)  (extracellular)
   Genes: NONE

308. L-Tyrosine exchange (r_EX_TYR_L_E)
   L-Tyrosine (m_tyr_l_e_Extracellular) <=> L-Tyrosine (m_tyr_l_e_Extracellular_boundary)  (extracellular)
   Genes: NONE

309. UDP-N-acetyl-D-glucosamine exchange (r_EX_UACGAM_E)
   UDP-N-acetyl-D-glucosamine (m_uacgam_e_Extracellular) <=> UDP-N-acetyl-D-glucosamine (m_uacgam_e_Extracellular_boundary)  (extracellular)
   Genes: NONE

310. UDP-N-acetyl-D-galactosamine exchange (r_EX_UDPACGAL_E)
   UDP-N-acetyl-D-galactosamine (m_udpacgal_e_Extracellular) <=> UDP-N-acetyl-D-galactosamine (m_udpacgal_e_Extracellular_boundary)  (extracellular)
   Genes: NONE

311. UDPgalactose exchange (r_EX_UDPGAL_E)
   UDPgalactose (m_udpgal_e_Extracellular) <=> UDPgalactose (m_udpgal_e_Extracellular_boundary)  (extracellular)
   Genes: NONE

312. UDP-D-glucuronate exchange (r_EX_UDPGLCUR_E)
   UDP-D-glucuronate (m_udpglcur_e_Extracellular) <=> UDP-D-glucuronate (m_udpglcur_e_Extracellular_boundary)  (extracellular)
   Genes: NONE

313. UDPglucose exchange (r_EX_UDPG_E)
   UDPglucose (m_udpg_e_Extracellular) <=> UDPglucose (m_udpg_e_Extracellular_boundary)  (extracellular)
   Genes: NONE

314. UMP exchange (r_EX_UMP_E)
   UMP (m_ump_e_Extracellular) <=> UMP (m_ump_e_Extracellular_boundary)  (extracellular)
   Genes: NONE

315. Uracil exchange (r_EX_URA_E)
   Uracil (m_ura_e_Extracellular) <=> Uracil (m_ura_e_Extracellular_boundary)  (extracellular)
   Genes: NONE

316. Urea exchange (r_EX_UREA_E)
   Urea (m_urea_e_Extracellular) <=> Urea (m_urea_e_Extracellular_boundary)  (extracellular)
   Genes: NONE

317. Uridine exchange (r_EX_URI_E)
   Uridine (m_uri_e_Extracellular) <=> Uridine (m_uri_e_Extracellular_boundary)  (extracellular)
   Genes: NONE

318. L-Valine exchange (r_EX_VAL_L_E)
   L-Valine (m_val_l_e_Extracellular) <=> L-Valine (m_val_l_e_Extracellular_boundary)  (extracellular)
   Genes: NONE

319. Xanthine exchange (r_EX_XAN_E)
   Xanthine (m_xan_e_Extracellular) <=> Xanthine (m_xan_e_Extracellular_boundary)  (extracellular)
   Genes: NONE

320. Xanthosine 5'-phosphate exchange (r_EX_XMP_E)
   Xanthosine 5'-phosphate (m_xmp_e_Extracellular) <=> Xanthosine 5'-phosphate (m_xmp_e_Extracellular_boundary)  (extracellular)
   Genes: NONE

321. Xanthosine exchange (r_EX_XTSN_E)
   Xanthosine (m_xtsn_e_Extracellular) <=> Xanthosine (m_xtsn_e_Extracellular_boundary)  (extracellular)
   Genes: NONE

322. L-Xylulose exchange (r_EX_XYLU_L_E)
   L-Xylulose (m_xylu_l_e_Extracellular) <=> L-Xylulose (m_xylu_l_e_Extracellular_boundary)  (extracellular)
   Genes: NONE

323. D-Xylose exchange (r_EX_XYL_D_E)
   D-Xylose (m_xyl_d_e_Extracellular) <=> D-Xylose (m_xyl_d_e_Extracellular_boundary)  (extracellular)
   Genes: NONE

324. Zinc exchange (r_EX_ZN2_E)
   Zinc (m_zn2_e_Extracellular) <=> Zinc (m_zn2_e_Extracellular_boundary)  (extracellular)
   Genes: NONE

325. flavodoxin reductase (NADPH) (r_FLDR), EC 1.18.1.2
   flavodoxin (oxidized) + H+ + NADPH => flavodoxin (reduced) + NADP+  (cytosol)
   Genes: (ECs0715 and ECs4849) or (ECs3767 and ECs4849)

326. FMN phosphatase (r_FMNP)
   H+ + H2O + FMN => Riboflavin + Phosphate  (cytosol)
   Genes: ECs0924 or ECs4742

327. core biomass reaction (r_Biomass)
   0.2905 L-Isoleucine [cytosol] + 0.4505 L-Leucine [cytosol] + 0.000223 10-Formyltetrahydrofolate [cytosol] + 0.09158 L-Cysteine [cytosol] + 0.01945 KDO(2)-lipid IV(A) [extracellular] + 0.003158 Molybdate [cytosol] + 0.02617 dTTP [cytosol] + 59.984 ATP [cytosol] + 0.007106 Fe2+ [cytosol] + 0.2411 L-Aspartate [cytosol] + 0.001831 NAD+ [cytosol] + 0.02702 dCTP [cytosol] + 0.02702 dGTP [cytosol] + 0.000576 CoA [cytosol] + 0.2958 L-Arginine [cytosol] + 0.5137 L-Alanine [cytosol] + 0.02617 dATP [cytosol] + 0.000223 Siroheme [cytosol] + 0.003158 Mn2+ [cytosol] + 0.000223 5,10-Methylenetetrahydrofolate [cytosol] + 0.000223 2-Octaprenyl-6-hydroxyphenol [cytosol] + 0.2411 L-Asparagine [cytosol] + 0.2632 L-Glutamate [cytosol] + 0.2158 L-Serine [cytosol] + 0.000223 FAD [cytosol] + 0.011843 Ammonium [cytosol] + 0.1759 L-Phenylalanine [cytosol] + 0.6126 Glycine [cytosol] + 0.2151 GTP [cytosol] + 5.5e-05 Undecaprenyl diphosphate [cytosol] + 0.007106 Fe3+ [cytosol] + 0.000447 NADP+ [cytosol] + 0.000223 S-Adenosyl-L-methionine [cytosol] + 0.1776 potassium [cytosol] + 0.000223 Riboflavin [cytosol] + 0.000223 Thiamine diphosphate [cytosol] + 0.05684 L-Tryptophan [cytosol] + 0.004737 Chloride [cytosol] + 0.003158 Co2+ [cytosol] + 0.004737 Calcium [cytosol] + 0.09474 L-Histidine [cytosol] + 0.1537 L-Methionine [cytosol] + 0.1441 UTP [cytosol] + 0.000223 Pyridoxal 5'-phosphate [cytosol] + 54.462 H2O [cytosol] + 0.04148 phosphatidylethanolamine (dihexadecanoyl, n-C16:0) [periplasm] + 0.02632 phosphatidylethanolamine (dihexadec-9enoyl, n-C16:1) [cytosol] + 0.3432 L-Lysine [cytosol] + 0.04889 phosphatidylethanolamine (dihexadec-9enoyl, n-C16:1) [periplasm] + 0.2211 L-Proline [cytosol] + 0.01389 two disacharide linked murein units, pentapeptide crosslinked tetrapeptide (A2pm->D-ala) (middle of chain) [periplasm] + 0.1379 L-Tyrosine [cytosol] + 0.000223 5,6,7,8-Tetrahydrofolate [cytosol] + 0.003158 Cu2+ [cytosol] + 0.2537 L-Threonine [cytosol] + 0.003158 Zinc [cytosol] + 0.007895 magnesium [cytosol] + 0.02233 phosphatidylethanolamine (dihexadecanoyl, n-C16:0) [cytosol] + 0.1335 CTP [cytosol] + 0.003948 Sulfate [cytosol] + 0.2632 L-Glutamine [cytosol] + 0.4232 L-Valine [cytosol] + 0.000223 Protoheme [cytosol] => 59.81 H+ [cytosol] + 59.81 ADP [cytosol] + 0.7739 Diphosphate [cytosol] + 59.806 Phosphate [cytosol]
   Genes: NONE

328. fucose synthetase (r_FUCSYN)
   GDP-4-dehydro-6-deoxy-D-mannose + NADPH => GDP-L-fucose + NADP+  (cytosol)
   Genes: NONE

329. Galactosamine-6-phosphate deaminase (r_GALAMDA)
   H2O + galactosamine-6-P => D-Tagatose 6-phosphate + Ammonium  (cytosol)
   Genes: NONE

330. glutaredoxin reductase (r_GRXR), EC 1.8.4.2
   glutaredoxin (oxidized) + 2 Reduced glutathione => Oxidized glutathione + glutaredoxin (reduced)  (cytosol)
   Genes: ECs4488 or ECs0929 or ECs2363 or ECs1442

331. glutathione S-transferase (r_GST)
   1-chloro-2,4-dinitrobenzene + Reduced glutathione <=> 2,4-dinitrophenyl-S-glutathione + H+ + hydrochloric acid  (cytosol)
   Genes: ECs2344 or ECs3185 or ECs3186

332. HCO3 equilibration reaction (r_HCO3E), EC 4.2.1.1
   CO2 + H2O <=> Bicarbonate + H+  (cytosol)
   Genes: ECs0392 or ECs0130

333. N5-glutamine methyltransferase (r_N5GLMT)
   S-Adenosyl-L-methionine + L-Glutamine => H+ + S-Adenosyl-L-homocysteine + N5-methyl-L-glutamine  (cytosol)
   Genes: ECs3215

334. oxamate transcarbamoylase (r_OXAMTC), EC 2.1.3.5
   Oxalureate + Phosphate => Carbamoyl phosphate + Oxamate  (cytosol)
   Genes: NONE

335. Sink needed to allow oxamate to leave system (r_DM_OXAM)
   Oxamate (m_oxam_c_Cytosol) => Oxamate (m_oxam_c_Cytosol_boundary)  (cytosol)
   Genes: NONE

336. Phosphonate hydrogenase (periplasm) (r_PPTHPP)
   H2O + Phosphonate => Phosphate + H2  (periplasm)
   Genes: ECs3698

337. retro-aldol cleavage (r_RAC)
   2-keto-3-deoxy-L-rhamnonate (KDR) <=> D-Lactaldehyde + Pyruvate  (cytosol)
   Genes: NONE

338. Selenophosphate synthase (r_SELNPS), EC 2.7.9.3
   H2O + Selenide + ATP => Phosphate + Selenophosphate + AMP  (cytosol)
   Genes: ECs4931

339. (1R,6R)-2-succinyl-6-hydroxy-2,4-cyclohexadiene-1-carboxylate synthase (r_SHCHCS)
   2-succinyl-5-enolpyruvyl-6-hydroxy-3-cyclohexene-1-carboxylate => (1R,6R)-6-hydroxy-2-succinylcyclohexa-2,4-diene-1-carboxylate + H+ + Pyruvate  (cytosol)
   Genes: ECs5346

340. superoxide dismutase (r_SPODM), EC 1.15.1.1
   2 Superoxide anion + 2 H+ => O2 + Hydrogen peroxide  (cytosol)
   Genes: ECs4834 or ECs2365

341. superoxide dismutase (r_SPODMPP), EC 1.15.1.1
   2 Superoxide anion + 2 H+ => Hydrogen peroxide + O2  (periplasm)
   Genes: ECs2355 or ECs1120

342. hydrogen peroxide reductase (thioredoxin) (r_THIORDXI)
   Reduced thioredoxin + Hydrogen peroxide => 2 H2O + Oxidized thioredoxin  (cytosol)
   Genes: (ECs3342 and ECs3448) or (ECs3342 and ECs4714)

343. uricase (r_URIC), EC 1.7.3.3
   2 H2O + O2 + Urate => CO2 + Allantoin + Hydrogen peroxide  (cytosol)
   Genes: NONE

344. formyl-CoA transferase (r_FORCOAT)
   formyl-CoA + oxalate => oxalyl-CoA + Formate  (cytosol)
   Genes: ECs3254

345. oxalyl-CoA carboxylase (r_OXCOAC)
   H+ + oxalyl-CoA <=> formyl-CoA + CO2  (cytosol)
   Genes: ECs3253